One subsystem of Path2Models BMID000000141092, a genome-scale metabolic model of Escherichia coli (strain UTI89 / UPEC): 1 reaction and 1 gene.
The model assigns no subsystems; reactions are grouped by the KEGG pathway of their KEGG reaction, so a group may be only a fragment of its pathway. Arrows are two-way because the pipeline did not curate directions.

1. delta2-isopentenyl-diphosphate:tRNA isopentenyltransferase, EC 2.5.1.75, 2.5.1.8
   Dimethylallyl diphosphate + polynucleotide ⇌ diphosphate(3-) + tRNA containing 6-isopentenyladenosine  (intracellular)
   Genes: UTI89_C4771

Subsystem: Zeatin biosynthesis